De Novo Triacylglycerol Biosynthesis TG(20:0/20:4(5Z,8Z,11Z,14Z)/24:1(15Z)) (SMP0076268, PW077284)

Organism: Bos taurus
Category: Metabolic

Summary
A triglyceride (TG, triacylglycerol, TAG, or triacylglyceride) is an ester derived from glycerol and three fatty acids. Triglycerides are the main constituents of body fat in humans and other animals, as well as vegetable fat. They are also present in the blood to enable the bidirectional transference of adipose fat and blood glucose from the liver, and are a major component of human skin oils (Wikipedia). De novo biosynthesis of triglycerides is also known as the phosphatidic acid pathway, and it is mainly associated with the liver and adipose tissue. All membrane-localized enzymes are coloured dark green in the image. First, dihydroxyacetone phosphate (or glycerone phosphate) from glycolysis is used by the cytosolic enzyme glycerol-3-phosphate dehydrogenase [NAD(+)] to synthesize sn-glycerol 3-phosphate. Second, the mitochondrial outer membrane enzyme glycerol-3-phosphate acyltransferase esterifies an acyl-group to the sn-1 position of sn-glycerol 3-phosphate to form 1-acyl-sn-glycerol 3-phosphate (lysophosphatidic acid or LPA). The next three steps are localized to the endoplasmic reticulum membrane. The enzyme 1-acyl-sn-glycerol-3-phosphate acyltransferase converts LPA into phosphatidic acid (1,2-diacyl-sn-glycerol 3-phosphate) by esterifying an acyl-group to the sn-2 position of the glycerol backbone. Next, magnesium-dependent phosphatidate phosphatase catalyzes the conversion of phosphatidic acid into diacylglycerol. Last, the enzyme diacylglycerol O-acyltransferase synthesizes triacylglycerol from diacylglycerol and a fatty acyl-CoA.

Proteins
Glycerol-3-phosphate dehydrogenase [NAD(+)], cytoplasmic (GPD1, Q5EA88); Dihydroxyacetone phosphate acyltransferase (GNPAT, A4IF87); Lipin 1 (LPIN1, E1BPE8); Diacylglycerol O-acyltransferase 1 (DGAT1, Q8MK44); 1-acyl-sn-glycerol-3-phosphate acyltransferase alpha (AGPAT1, Q95JH2)

Metabolites
Arachidonyl-CoA; Coenzyme A; DG(20:0/20:4(5Z,8Z,11Z,14Z)/0:0); Dihydroxyacetone phosphate; Eicosanoyl-CoA; Glycerol 3-phosphate; Hydrogen Ion; LPA(20:0/0:0); NAD; NADH; Nervonoyl-CoA; PA(20:0/20:4(5Z,8Z,11Z,14Z)); Phosphate; TG(20:0/20:4(5Z,8Z,11Z,14Z)/24:1(15Z)); Water

Steps
1. NADH + Dihydroxyacetone phosphate + Hydrogen Ion => NAD + Glycerol 3-phosphate; catalysed by Glycerol-3-phosphate dehydrogenase [NAD(+)], cytoplasmic (GPD1)
2. Eicosanoyl-CoA + Glycerol 3-phosphate => Coenzyme A + LPA(20:0/0:0); catalysed by Dihydroxyacetone phosphate acyltransferase (GNPAT)
3. Transport: LPA(20:0/0:0) [Mitochondrial Outer Membrane] => LPA(20:0/0:0) [Endoplasmic Reticulum Membrane]
4. LPA(20:0/0:0) + Arachidonyl-CoA => Coenzyme A + PA(20:0/20:4(5Z,8Z,11Z,14Z)); catalysed by 1-acyl-sn-glycerol-3-phosphate acyltransferase alpha (AGPAT1)
5. Water + PA(20:0/20:4(5Z,8Z,11Z,14Z)) => DG(20:0/20:4(5Z,8Z,11Z,14Z)/0:0) + Phosphate; catalysed by Lipin 1 (LPIN1)
6. Nervonoyl-CoA + DG(20:0/20:4(5Z,8Z,11Z,14Z)/0:0) => Coenzyme A + TG(20:0/20:4(5Z,8Z,11Z,14Z)/24:1(15Z)); catalysed by Diacylglycerol O-acyltransferase 1 (DGAT1)

Linked pathways
Glycolysis via Dihydroxyacetone phosphate